Organism: Homo sapiens
Category: Metabolite Pathway / Metabolic

Description:
A triglyceride (TG, triacylglycerol, TAG, or triacylglyceride) is an ester derived from glycerol and three fatty acids. Triglycerides are the main constituents of body fat in humans and other animals, as well as vegetable fat. They are also present in the blood to enable the bidirectional transference of adipose fat and blood glucose from the liver, and are a major component of human skin oils. (Wikipedia) De novo biosynthesis of triglycerides is also known as the phosphatidic acid pathway, and it is mainly associated with the liver and adipose tissue. All membrane-localized enzymes are coloured dark green in the image. First, dihydroxyacetone phosphate (or glycerone phosphate) from glycolysis is used by the cytosolic enzyme glycerol-3-phosphate dehydrogenase [NAD(+)] to synthesize sn-glycerol 3-phosphate. Second, the mitochondrial outer membrane enzyme glycerol-3-phosphate acyltransferase esterifies an acyl-group to the sn-1 position of sn-glycerol 3-phosphate to form 1-acyl-sn-glycerol 3-phosphate (lysophosphatidic acid or LPA). The next three steps are localized to the endoplasmic reticulum membrane. The enzyme 1-acyl-sn-glycerol-3-phosphate acyltransferase converts LPA into phosphatidic acid (1,2-diacyl-sn-glycerol 3-phosphate) by esterifying an acyl-group to the sn-2 position of the glycerol backbone. Next, magnesium-dependent phosphatidate phosphatase catalyzes the conversion of phosphatidic acid into diacylglycerol. Last, the enzyme diacylglycerol O-acyltransferase synthesizes triacylglycerol from diacylglycerol and a fatty acyl-CoA.

Reactions and transport:
1. NADH + Dihydroxyacetone phosphate + Hydrogen Ion => NAD + Glycerol 3-phosphate; enzyme: Glycerol-3-phosphate dehydrogenase [NAD(+)], cytoplasmic (GPD1)
2. Heneicosanoyl-CoA + Glycerol 3-phosphate => Coenzyme A + LPA(21:0/0:0); enzyme: Glycerol-3-phosphate acyltransferase 1, mitochondrial (GPAM)
3. Nonadecanoyl-CoA + LPA(21:0/0:0) => Coenzyme A + PA(21:0/19:0); enzyme: 1-acyl-sn-glycerol-3-phosphate acyltransferase alpha (AGPAT1)
4. Water + PA(21:0/19:0) => DG(21:0/19:0/0:0) + Phosphate; enzyme: Phosphatidate phosphatase LPIN1 (LPIN1)
5. Isotetracosanoyl-CoA + DG(21:0/19:0/0:0) => Coenzyme A + TG(21:0/19:0/i-24:0); enzyme: Diacylglycerol O-acyltransferase 1 (DGAT1)

Linked pathways:
Glycolysis via Dihydroxyacetone phosphate

Proteins:
Glycerol-3-phosphate acyltransferase 1, mitochondrial (GPAM, Q9HCL2); Glycerol-3-phosphate dehydrogenase [NAD(+)], cytoplasmic (GPD1, P21695); 1-acyl-sn-glycerol-3-phosphate acyltransferase alpha (AGPAT1, Q99943); Diacylglycerol O-acyltransferase 1 (DGAT1, O75907); Phosphatidate phosphatase LPIN1 (LPIN1, Q14693)

Metabolites:
Coenzyme A; DG(21:0/19:0/0:0); Dihydroxyacetone phosphate; Glycerol 3-phosphate; Heneicosanoyl-CoA; Hydrogen Ion; Isotetracosanoyl-CoA; LPA(21:0/0:0); NAD; NADH; Nonadecanoyl-CoA; PA(21:0/19:0); Phosphate; TG(21:0/19:0/i-24:0); Water

References:
PMID 18238778, PMID 21873652, PMID 16214399, PMID 8944226, PMID 24549054, PMID 7772607, PMID 14702039, PMID 17974005

Pathway: De Novo Triacylglycerol Biosynthesis TG(21:0/19:0/i-24:0) (SMP0035449, PW036351)